One subsystem of SRR9220558.asm1 (Gibbons-Lab/2021_microbiome_course_data), a genome-scale metabolic model of an organism or community that the file does not name: 17 reactions and 28 genes.
The model file names no subsystems; reactions are grouped by the subsystem or pathway that their identifiers have in BiGG, VMH, KEGG or MetaCyc, so a group may be only a fragment of its pathway.

- 4-Hydroxy-L-threonine <-> Glycolaldehyde + Glycine in the cytosol. 4-hydroxy-L-threonine aldolase, encoded by k141_272_75.
- L-Serine + 5,6,7,8-Tetrahydrofolate <-> Glycine + H2O + 5,10-Methylenetetrahydrofolate in the cytosol. Glycine hydroxymethyltransferase, reversible (EC 2.1.2.1), encoded by k141_216_24 or k141_3_103. Rhea 15481, 15482; KEGG R00945; MetaNetX MNXR100142.
- Acetyl-CoA + Glycine <-> L-2-Amino-3-oxobutanoate + CoA in the cytosol. Glycine C-acetyltransferase (EC 2.3.1.29, 2.3.1.37), encoded by k141_121_37. Rhea 20736, 20737; KEGG R00371; MetaNetX MNXR100313.
- (S)-2-Hydroxyglutarate + NAD+ <-> 2-Oxoglutarate + H+ + NADH in the cytosol. (S)-alpha-hydroxyglutarate dehydrogenase (EC 1.1.1.272, 1.1.1.399), encoded by k141_145_74. MetaNetX MNXR95630.
- NADP+ + D-Serine <-> 2-Aminomalonate semialdehyde + H+ + NADPH in the cytosol. D-serine dehydrogenase, encoded by k141_137_8. Rhea 30107, 30108; MetaNetX MNXR97797.
- NADP+ + L-Serine <-> 2-Aminomalonate semialdehyde + H+ + NADPH in the cytosol. L-serine dehydrogenase (EC 1.1.1.276), encoded by k141_137_8. Rhea 21596, 21597; KEGG R06126; MetaNetX MNXR101242.
- ATP + (R)-Glycerate -> D-Glycerate 2-phosphate + ADP + H+ in the cytosol. Glycerate kinase (EC 2.7.1.165, 2.7.1.31), encoded by k141_145_223 or k141_150_109 or k141_181_3. Rhea 27377, 27378; KEGG R08572; MetaNetX MNXR100329.
- L-Aspartate 4-semialdehyde + H+ + NADH -> L-Homoserine + NAD+ in the cytosol. Homoserine dehydrogenase  NADH   irreversible (EC 1.1.1.3), encoded by k141_212_109. Rhea 15757, 15758; KEGG R01773; MetaNetX MNXR100735.
- 3-Phospho-D-glycerate + NAD+ -> 3-Phosphohydroxypyruvate + H+ + NADH in the cytosol. Phosphoglycerate dehydrogenase (EC 1.1.1.95), encoded by k141_145_74 or k141_87_8. Rhea 12641, 12642; KEGG R01513; MetaNetX MNXR102527.
- 3-Phosphohydroxypyruvate + L-Glutamate -> 2-Oxoglutarate + O-Phospho-L-serine in the cytosol. Phosphoserine transaminase (EC 2.6.1.52), encoded by k141_272_109. Rhea 14329, 14330; KEGG R04173; MetaNetX MNXR103225.
- H2O + O-Phospho-L-serine -> Phosphate + L-Serine in the cytosol. Phosphoserine phosphatase (L-serine) (EC 3.1.3.3), encoded by k141_240_215 or k141_29_158. Rhea 21208, 21209; KEGG R00582; MetaNetX MNXR103260.
- L-Serine -> Ammonium + Pyruvate in the cytosol. L-serine deaminase (EC 4.3.1.15, 4.3.1.17, 4.3.1.19), encoded by k141_145_201 or k141_146_43 or k141_150_104 or k141_150_99 or k141_223_72 or k141_269_202 or (k141_145_201 and k141_269_202). Rhea 19169, 19170; KEGG R00220, R00223; MetaNetX MNXR104339.
- H2O + O-Phospho-L-serine -> Phosphate + L-Serine in the periplasm. Phospho-L-serine phosphatase (periplasmic) (EC 3.1.3.3), encoded by k141_101_50 or k141_231_130. Rhea 21208, 21209; KEGG R00582; MetaNetX MNXR103260.
- H2O + O2 + Sarcosine -> Formaldehyde + Glycine + Hydrogen peroxide in the cytosol. Sarcosine oxidase (EC 1.5.3.1), encoded by k141_216_27 or k141_258_26. Rhea 13313, 13314; KEGG R00610; MetaNetX MNXR104272.
- D-Serine -> Ammonium + Pyruvate in the cytosol. D-serine deaminase (EC 4.3.1.18), encoded by k141_189_123 or k141_269_202. Rhea 13977, 13978; KEGG R00221; MetaNetX MNXR104338.
- (S)-2-Hydroxyglutarate + O2 -> 2-Oxoglutarate + Hydrogen peroxide in the cytosol. S-2-hydroxyglutarate oxidase, encoded by k141_145_338.
- NAD+ + L-Threonine -> L-2-Amino-3-oxobutanoate + H+ + NADH in the cytosol. L-threonine dehydrogenase (EC 1.1.1.103), encoded by k141_121_38 or k141_87_45. Rhea 13161, 13162; KEGG R01465; MetaNetX MNXR103402.

Subsystem: Glycine and Serine Metabolism